A KEGG organism pathway
Organism: Vibrio parahaemolyticus RIMD 2210633 (Prokaryotes > Bacteria > other Gammaproteobacteria > Vibrio)
Projected from a reference pathway through KEGG orthologs, so not all of it need apply to this organism.

Reaction sequence 1
1) Tetrahydrofolate <=> 5,10-Methylenetetrahydrofolate. 5,10-Methylenetetrahydrofolate + Glycine + H2O <=> Tetrahydrofolate + L-Serine (R00945, EC 2.1.2.1). Catalysed by glycine hydroxymethyltransferase: VP0715, VPA0803.
2) 5,10-Methylenetetrahydrofolate <=> 5,10-Methenyltetrahydrofolate. 5,10-Methylenetetrahydrofolate + NADP+ <=> 5,10-Methenyltetrahydrofolate + NADPH (R01220, EC 1.5.1.5). Catalysed by methylenetetrahydrofolate dehydrogenase (NADP+) / methenyltetrahydrofolate cyclohydrolase: VP0879.
3) 5,10-Methenyltetrahydrofolate <=> 10-Formyltetrahydrofolate. 5,10-Methenyltetrahydrofolate + H2O <=> 10-Formyltetrahydrofolate + H+ (R01655, EC 3.5.4.9). Catalysed by methylenetetrahydrofolate dehydrogenase (NADP+) / methenyltetrahydrofolate cyclohydrolase: VP0879.
4) 10-Formyltetrahydrofolate <=> Tetrahydrofolate. Tetrahydrofolate + Formate + ATP <=> ADP + Orthophosphate + 10-Formyltetrahydrofolate (R00943, EC 6.3.4.3). Catalysed by formate--tetrahydrofolate ligase: VPA0834.

Reaction sequence 2
1) Choline => Betaine aldehyde. Choline + Acceptor <=> Betaine aldehyde + Reduced acceptor (R01025, EC 1.1.99.1). Catalysed by choline dehydrogenase: VPA1112.
2) Betaine aldehyde => Betaine. Betaine aldehyde + NAD+ + H2O <=> Betaine + NADH + 2 H+ (R02565, EC 1.2.1.8). Catalysed by betaine-aldehyde dehydrogenase: VPA1113. Alternatively: Betaine aldehyde + NADP+ + H2O <=> Betaine + NADPH + 2 H+ (R02566, EC 1.2.1.8). Catalysed by betaine-aldehyde dehydrogenase: VPA1113.

Further reactions
L-Methionine => S-Adenosyl-L-methionine. Orthophosphate + Diphosphate + S-Adenosyl-L-methionine <=> ATP + L-Methionine + H2O (R00177, EC 2.5.1.6). Catalysed by S-adenosylmethionine synthetase: VP2606.
5-Methyltetrahydrofolate <=> Tetrahydrofolate. 5-Methyltetrahydrofolate + L-Homocysteine <=> Tetrahydrofolate + L-Methionine (R00946, EC 2.1.1.13). Catalysed by 5-methyltetrahydrofolate--homocysteine methyltransferase: VP2717.
Tetrahydrofolate <=> 5,10-Methylenetetrahydrofolate. [Protein]-S8-aminomethyldihydrolipoyllysine + Tetrahydrofolate <=> Dihydrolipoylprotein + 5,10-Methylenetetrahydrofolate + Ammonia (R04125, EC 2.1.2.10). Catalysed by glycine cleavage system T protein (aminomethyltransferase): VPA0805.
5,10-Methylenetetrahydrofolate <=> Dihydrofolate. dUMP + 5,10-Methylenetetrahydrofolate <=> Dihydrofolate + dTMP (R02101, EC 2.1.1.45). Catalysed by thymidylate synthase: VP0524.
Dihydrofolate <=> Tetrahydrofolate. Tetrahydrofolate + NAD+ <=> Dihydrofolate + NADH + H+ (R00936, EC 1.5.1.3). Catalysed by dihydrofolate reductase: VP0333.
Dihydrofolate <=> Tetrahydrofolate. Tetrahydrofolate + NADP+ <=> Dihydrofolate + NADPH + H+ (R00939, EC 1.5.1.3). Catalysed by dihydrofolate reductase: VP0333.
5,10-Methylenetetrahydrofolate => 5-Methyltetrahydrofolate. 5-Methyltetrahydrofolate + NAD+ <=> 5,10-Methylenetetrahydrofolate + NADH + H+ (R07168, EC 1.5.1.54). Catalysed by methylenetetrahydrofolate reductase (NADH): VP2763.
5,10-Methenyltetrahydrofolate => Folinic acid. Folinic acid <=> 5,10-Methenyltetrahydrofolate + H2O (R02300, EC 2.1.2.10). Catalysed by glycine cleavage system T protein (aminomethyltransferase): VPA0805.
Folinic acid => 5,10-Methenyltetrahydrofolate. ATP + Folinic acid + H+ <=> ADP + Orthophosphate + 5,10-Methenyltetrahydrofolate (R02301, EC 6.3.3.2). Catalysed by 5-formyltetrahydrofolate cyclo-ligase: VP2591.
5,10-Methenyltetrahydrofolate => Tetrahydrofolate. 5'-Phosphoribosylglycinamide + 5,10-Methenyltetrahydrofolate + H2O <=> 5'-Phosphoribosyl-N-formylglycinamide + Tetrahydrofolate (R04326, EC 2.1.2.2). Catalysed by phosphoribosylglycinamide formyltransferase 1: VP2286.
10-Formyltetrahydrofolate => Tetrahydrofolate. 10-Formyltetrahydrofolate + H2O <=> Formate + Tetrahydrofolate (R00944, EC 3.5.1.10). Catalysed by formyltetrahydrofolate deformylase: VP0864.
10-Formyltetrahydrofolate <=> Tetrahydrofolate. 10-Formyltetrahydrofolate + 5'-Phosphoribosylglycinamide <=> Tetrahydrofolate + 5'-Phosphoribosyl-N-formylglycinamide (R04325, EC 2.1.2.2). Catalysed by phosphoribosylglycinamide formyltransferase 1: VP2286.
10-Formyltetrahydrofolate <=> Tetrahydrofolate. 10-Formyltetrahydrofolate + 1-(5'-Phosphoribosyl)-5-amino-4-imidazolecarboxamide <=> Tetrahydrofolate + 1-(5'-Phosphoribosyl)-5-formamido-4-imidazolecarboxamide (R04560, EC 2.1.2.3). Catalysed by phosphoribosylaminoimidazolecarboxamide formyltransferase / IMP cyclohydrolase: VP2896.
Folate => Tetrahydrofolate. Tetrahydrofolate + 2 NAD+ <=> Folate + 2 NADH + 2 H+ (R00937, EC 1.5.1.3). Catalysed by dihydrofolate reductase: VP0333.
Folate => Tetrahydrofolate. Tetrahydrofolate + 2 NADP+ <=> Folate + 2 NADPH + 2 H+ (R00940, EC 1.5.1.3). Catalysed by dihydrofolate reductase: VP0333.
Folate <=> Dihydrofolate. Dihydrofolate + NAD+ <=> Folate + NADH + H+ (R02235, EC 1.5.1.3). Catalysed by dihydrofolate reductase: VP0333.
Folate <=> Dihydrofolate. Dihydrofolate + NADP+ <=> Folate + NADPH + H+ (R02236, EC 1.5.1.3). Catalysed by dihydrofolate reductase: VP0333.

Other genes on the map
VPA0801: glycine cleavage system P protein [K00281; EC 1.4.4.2]
VP2517: dihydrolipoamide dehydrogenase (E3 component of 2-oxoglutarate dehydrogenase complex) [K00382; EC 1.8.1.4]
VPA0802: glycine cleavage system H protein [K02437]

This pathway is One carbon pool by folate - Vibrio parahaemolyticus RIMD 2210633.
KEGG pathway vpa00670
Class: Metabolism > Metabolism of cofactors and vitamins

Modules complete in this genome
Tetrahydrofolate biosynthesis, GTP => THF (M00126)
C1-unit interconversion, prokaryotes (M00140)
Betaine biosynthesis, choline => betaine (M00555)
Glycine cleavage system (M00621)
